Abiotrophia defectiva ATCC 49176 (MrKort/sbml-glpk_converter): Pentose phosphate pathway
Organism: Abiotrophia defectiva ATCC 49176
17 reactions and 24 genes.

1. Deoxyribokinase, EC 2.7.1.15
   ATP + 2-deoxy-D-ribose => H+ + ADP + 2-deoxy-D-ribose 5-phosphate(2-)  (cytosol)
   Genes: 592010.4.peg.943 or 592010.4.peg.199 or 592010.4.peg.2177 or 592010.4.peg.1089

2. 2-Deoxy-D-ribose-5-phosphate acetaldehyde-lyase, EC 4.1.2.4
   2-deoxy-D-ribose 5-phosphate(2-) <=> acetaldehyde + Glyceraldehyde 3-phosphate  (cytosol)
   Genes: 592010.4.peg.244

3. 2-dehydro-3-deoxy-D-gluconate-6-phosphate, EC 4.1.2.14
   2-Dehydro-3-deoxy-D-gluconate 6-phosphate <=> pyruvate + Glyceraldehyde 3-phosphate  (cytosol)
   Genes: 592010.4.peg.2510

4. transaldolase, EC 2.2.1.2
   Glyceraldehyde 3-phosphate + Sedoheptulose 7-phosphate <=> D-Fructose 6-phosphate + D-Erythrose 4-phosphate  (cytosol)
   Genes: 592010.4.peg.2644

5. Sedoheptulose 1,7-bisphosphate D-glyceraldehyde-3-phosphate-lyase, EC 4.1.2.13
   Sedoheptulose 1,7-bisphosphate <=> Dihydroxyacetone phosphate + D-Erythrose 4-phosphate  (cytosol)
   Genes: 592010.4.peg.2914 or 592010.4.peg.942 or 592010.4.peg.647

6. transketolase, EC 2.2.1.1
   D-Erythrose 4-phosphate + D-xylulose 5-phosphate(2-) <=> D-Fructose 6-phosphate + Glyceraldehyde 3-phosphate  (cytosol)
   Genes: 592010.4.peg.1879 or (592010.4.peg.2477 and 592010.4.peg.2478)

7. transketolase, EC 2.2.1.1
   alpha-D-Ribose 5-phosphate + D-xylulose 5-phosphate(2-) <=> Glyceraldehyde 3-phosphate + Sedoheptulose 7-phosphate  (cytosol)
   Genes: 592010.4.peg.1879 or (592010.4.peg.2477 and 592010.4.peg.2478)

8. ATPSedoheptulose 7-phosphate 1-phosphotransferase, EC 2.7.1.11
   ATP + Sedoheptulose 7-phosphate => H+ + ADP + Sedoheptulose 1,7-bisphosphate  (cytosol)
   Genes: 592010.4.peg.1344

9. 2-Deoxy-D-ribose 1-phosphate 1,5-phosphomutase Pentose phosphate pathway EC:5.4.2.7
   2-Deoxy-D-ribose 1-phosphate <=> 2-deoxy-D-ribose 5-phosphate(2-)  (cytosol)
   Genes: 592010.4.peg.243

10. phosphopentomutase, EC 5.4.2.7
   alpha-D-Ribose 1-phosphate <=> alpha-D-Ribose 5-phosphate  (cytosol)
   Genes: 592010.4.peg.243

11. phosphoribosylpyrophosphate synthetase, EC 2.7.6.1
   ATP + alpha-D-Ribose 5-phosphate <=> H+ + AMP + 5-Phospho-alpha-D-ribose 1-diphosphate  (cytosol)
   Genes: 592010.4.peg.1271

12. ribose-5-phosphate isomerase, EC 5.3.1.6
   alpha-D-Ribose 5-phosphate <=> D-ribulose 5-phosphate(2-)  (cytosol)
   Genes: 592010.4.peg.1242 or 592010.4.peg.1596 or 592010.4.peg.3025

13. ribulose 5-phosphate 3-epimerase, EC 5.1.3.1
   D-ribulose 5-phosphate(2-) <=> D-xylulose 5-phosphate(2-)  (cytosol)
   Genes: 592010.4.peg.3023 or 592010.4.peg.1453

14. ribokinase, EC 2.7.1.15
   ATP + D-ribose => H+ + ADP + alpha-D-Ribose 5-phosphate  (cytosol)
   Genes: 592010.4.peg.943 or 592010.4.peg.199 or 592010.4.peg.2177 or 592010.4.peg.1089

15. D-ribulokinase, EC 2.7.1.47
   ATP + D-ribulose => H+ + ADP + D-ribulose 5-phosphate(2-)  (cytosol)
   Genes: 592010.4.peg.955

16. L-ribulokinase (L-ribulose), EC 2.7.1.16
   ATP + L-Ribulose => H+ + ADP + L-Ribulose 5-phosphate  (cytosol)
   Genes: 592010.4.peg.955

17. xylulokinase, EC 2.7.1.17
   ATP + D-xylulose => H+ + ADP + D-xylulose 5-phosphate(2-)  (cytosol)
   Genes: 592010.4.peg.1511 or 592010.4.peg.2078

Genes: 592010.4.peg.943, 592010.4.peg.199, 592010.4.peg.2177, 592010.4.peg.1089, 592010.4.peg.244, 592010.4.peg.2510, 592010.4.peg.2914, 592010.4.peg.942, 592010.4.peg.647, 592010.4.peg.1344, 592010.4.peg.243, 592010.4.peg.1271, 592010.4.peg.955, 592010.4.peg.3023, 592010.4.peg.1453, 592010.4.peg.1242, 592010.4.peg.1596, 592010.4.peg.3025, 592010.4.peg.2644, 592010.4.peg.1879, 592010.4.peg.2477, 592010.4.peg.2478, 592010.4.peg.1511, 592010.4.peg.2078